One subsystem of bin74.mdl (vicru93/Community-scale-metabolic-modelling-in-AD), a genome-scale metabolic model of an organism or community that the file does not name: 3 reactions and 3 genes.
The model file names no subsystems; reactions are grouped by the subsystem or pathway that their identifiers have in BiGG, VMH, KEGG or MetaCyc, so a group may be only a fragment of its pathway.

1. Biotin:CoA ligase (AMP-forming), EC 6.2.1.11, 6.3.4.15, 6.3.4.11, 6.3.4.9, 6.3.4.10
   ATP + BIOT => PPi + Biotinyl-5-AMP  (cytosol)
   Genes: bin74.fa_assembly.RAST.CDS.1705

2. Biotinyl-5'-AMP:apo-[carboxylase] ligase (AMP-forming), EC 6.3.4.9, 6.3.4.10, 6.3.4.11, 6.3.4.15
   Biotinyl-5-AMP + Apo-[carboxylase] <=> AMP + H+ + Holo-[carboxylase]  (cytosol)
   Genes: bin74.fa_assembly.RAST.CDS.1705

3. S-Adenosyl-L-methionine:8-amino-7-oxononanoate aminotransferase, EC 2.6.1.62
   S-Adenosyl-L-methionine + 8-Amino-7-oxononanoate <=> 7-8-Diaminononanoate + S-Adenosyl-4-methylthio-2-oxobutanoate  (cytosol)
   Genes: bin74.fa_assembly.RAST.CDS.1418_mRNA and bin74.fa_assembly.RAST.CDS.1418

Genes: bin74.fa_assembly.RAST.CDS.1705, bin74.fa_assembly.RAST.CDS.1418_mRNA, bin74.fa_assembly.RAST.CDS.1418

Subsystem: Biotin metabolism